De Novo Triacylglycerol Biosynthesis TG(20:0/17:0/i-22:0) (SMP0033727, PW034629)

Organism: Homo sapiens
Category: Metabolite Pathway / Metabolic

Summary
A triglyceride (TG, triacylglycerol, TAG, or triacylglyceride) is an ester derived from glycerol and three fatty acids. Triglycerides are the main constituents of body fat in humans and other animals, as well as vegetable fat. They are also present in the blood to enable the bidirectional transference of adipose fat and blood glucose from the liver, and are a major component of human skin oils. (Wikipedia) De novo biosynthesis of triglycerides is also known as the phosphatidic acid pathway, and it is mainly associated with the liver and adipose tissue. All membrane-localized enzymes are coloured dark green in the image. First, dihydroxyacetone phosphate (or glycerone phosphate) from glycolysis is used by the cytosolic enzyme glycerol-3-phosphate dehydrogenase [NAD(+)] to synthesize sn-glycerol 3-phosphate. Second, the mitochondrial outer membrane enzyme glycerol-3-phosphate acyltransferase esterifies an acyl-group to the sn-1 position of sn-glycerol 3-phosphate to form 1-acyl-sn-glycerol 3-phosphate (lysophosphatidic acid or LPA). The next three steps are localized to the endoplasmic reticulum membrane. The enzyme 1-acyl-sn-glycerol-3-phosphate acyltransferase converts LPA into phosphatidic acid (1,2-diacyl-sn-glycerol 3-phosphate) by esterifying an acyl-group to the sn-2 position of the glycerol backbone. Next, magnesium-dependent phosphatidate phosphatase catalyzes the conversion of phosphatidic acid into diacylglycerol. Last, the enzyme diacylglycerol O-acyltransferase synthesizes triacylglycerol from diacylglycerol and a fatty acyl-CoA.

Proteins
Glycerol-3-phosphate acyltransferase 1, mitochondrial (GPAM, Q9HCL2); Glycerol-3-phosphate dehydrogenase [NAD(+)], cytoplasmic (GPD1, P21695); 1-acyl-sn-glycerol-3-phosphate acyltransferase alpha (AGPAT1, Q99943); Diacylglycerol O-acyltransferase 1 (DGAT1, O75907); Phosphatidate phosphatase LPIN1 (LPIN1, Q14693)

Metabolites
Coenzyme A; DG(20:0/17:0/0:0); Dihydroxyacetone phosphate; Eicosanoyl-CoA; Glycerol 3-phosphate; Heptadecanoyl-CoA; Hydrogen Ion; Isodocosanoyl-CoA; LPA(20:0/0:0); NAD; NADH; PA(20:0/17:0); Phosphate; TG(20:0/17:0/i-22:0); Water

Reactions
1. NADH + Dihydroxyacetone phosphate + Hydrogen Ion => NAD + Glycerol 3-phosphate; catalyst: Glycerol-3-phosphate dehydrogenase [NAD(+)], cytoplasmic (GPD1)
2. Eicosanoyl-CoA + Glycerol 3-phosphate => Coenzyme A + LPA(20:0/0:0); catalyst: Glycerol-3-phosphate acyltransferase 1, mitochondrial (GPAM)
3. LPA(20:0/0:0) + Heptadecanoyl-CoA => Coenzyme A + PA(20:0/17:0); catalyst: 1-acyl-sn-glycerol-3-phosphate acyltransferase alpha (AGPAT1)
4. PA(20:0/17:0) + Water => DG(20:0/17:0/0:0) + Phosphate; catalyst: Phosphatidate phosphatase LPIN1 (LPIN1)
5. DG(20:0/17:0/0:0) + Isodocosanoyl-CoA => Coenzyme A + TG(20:0/17:0/i-22:0); catalyst: Diacylglycerol O-acyltransferase 1 (DGAT1)

Linked pathways
Glycolysis via Dihydroxyacetone phosphate

References
PMID 18238778, PMID 21873652, PMID 16214399, PMID 8944226, PMID 24549054, PMID 7772607, PMID 14702039, PMID 17974005